Transport, nuclear in Homo sapiens
Subsystem of biomass (sysbiolux/ISB705MetabolicNetworkModeling), a genome-scale metabolic model of Homo sapiens. It holds 13 reactions and 2 genes.

reaction | equation | compartment | EC | gene rule | PMID
"Acetyl Coenzyme A Transport, Nuclear" | Acetyl-CoA [cytosol] <-> Acetyl-CoA [nucleus] | several | - | - | -
"Acetylcholin Transport, Nuclear through Pores" | Acetylcholine [nucleus] <-> Acetylcholine [cytosol] | several | - | - | -
"Choline Transport, Nuclear Through Pores" | Choline [cytosol] <-> Choline [nucleus] | several | - | - | -
"Transport of Coenzyme A, Nuclear" | CoA [cytosol] <-> CoA [nucleus] | several | - | - | -
"Transport of Deoxyuridine, Nuclear" | Deoxyuridine [cytosol] <-> Deoxyuridine [nucleus] | several | - | - | -
"H2O Transport, Nuclear" | H2O [nucleus] <-> H2O [cytosol] | several | - | - | -
"Transport of Ammonium ion, Nuclear " | Ammonia [cytosol] <-> Ammonia [nucleus] | several | - | - | -
"13-Cis-Retinoic Acid Transport, Nuclear" | 13-cis-Retinoic acid [cytosol] <-> 13-cis-Retinoic acid [nucleus] | several | - | - | -
HMR 1095 | Hydrogen Ion [cytosol] <-> Hydrogen Ion [nucleus] | several | 1.14.13.30 | - | -
HMR 8476 | Deoxycytidine [cytosol] <-> Deoxycytidine [nucleus] | several | - | SLC29A1 or SLC29A2 | -
"Transport of dTDP, Nuclear" | dTDP [cytosol] <-> dTDP [nucleus] | several | - | - | -
"Transport of dTTP, Nuclear" | Thymidine 5'-triphosphate [cytosol] <-> Thymidine 5'-triphosphate [nucleus] | several | - | - | -
Sphingosine Intracellular Transport | Sphingosine [cytosol] <-> Sphingosine [nucleus] | several | - | - | -

Genes: SLC29A1, SLC29A2